sulfolipid synthesis, prokaryotic pathway in an organism or community that the file does not name
Subsystem of Model Exported from COBRA Toolbox (emilpaulitz/PCM), a genome-scale metabolic model of an organism or community that the file does not name. It holds 3 reactions and 4 genes.

reaction | equation | compartment | EC | gene rule | PMID
sulfoquinovosyl transferase | UDP-6-sulfoquinovose [chloroplast] + [GL0201] DG(18:1(9Z)/16:0), prokaryotic [chloroplastMembrane] -> Uridine diphosphate [chloroplast] + H+, proton [chloroplast] + [GL0501] SQDG(18:1(9Z)/16:0), prokaryotic [chloroplastMembrane] | several | 2.4.1.- | ATTaz_0_5G10220 | -
omega-6 fatty acid desaturase, chloroplastic | O2, oxygen [chloroplast] + 2 H+, proton [chloroplast] + 2 Reduced ferredoxin [chloroplast] + [GL0501] SQDG(18:1(9Z)/16:0), prokaryotic [chloroplastMembrane] -> 2 H2O, water [chloroplast] + 2 Oxidized ferredoxin [chloroplast] + [GL0501] SQDG(18:2(9Z,12Z)/16:0), prokaryotic [chloroplastMembrane] | several | 1.14.19.23 | ATTaz_0_4G38050 | -
sn-2 acyl-lipid omega-3 desaturase, chloroplastic | O2, oxygen [chloroplast] + 2 H+, proton [chloroplast] + 2 Reduced ferredoxin [chloroplast] + [GL0501] SQDG(18:2(9Z,12Z)/16:0), prokaryotic [chloroplastMembrane] -> 2 H2O, water [chloroplast] + 2 Oxidized ferredoxin [chloroplast] + [GL0501] SQDG(18:3(9Z,12Z,15Z)/16:0), prokaryotic [chloroplastMembrane] | several | 1.14.19.35 | ATTaz_0_3G20180 or ATTaz_0_5G14410 | 15545277